Path2Models BMID000000140875: Pyruvate metabolism
Organism: Aeromonas salmonicida (strain A449)
34 reactions and 52 genes.
The model assigns no subsystems; reactions are grouped by the KEGG pathway of their KEGG reaction, so a group may be only a fragment of its pathway. Arrows are two-way because the pipeline did not curate directions.

1. Acetyl-CoA:acetyl-CoA C-acetyltransferase (MNXR341_i), EC 2.3.1.16, 2.3.1.9
   CoA + acetoacetyl-CoA(4-) ⇌ 2 acetyl-CoA(4-)  (intracellular)
   Genes: ASA_2159

2. acetyl-CoA:enzyme N6-(dihydrolipoyl)lysine S-acetyltransferase (MNXR15075_i), EC 2.3.1.12
   dihydrolipoylprotein + acetyl-CoA(4-) ⇌ CoA + [Dihydrolipoyllysine-residue acetyltransferase] S-acetyldihydrolipoyllysine  (intracellular)
   Genes: ASA_0420 or ASA_0419 or ASA_0421 or ASA_1467 or ASA_1468

3. R03270 (MNXR59470_i), EC 1.2.4.1
   H(+) + [Dihydrolipoyllysine-residue acetyltransferase] S-acetyldihydrolipoyllysine + Thiamine diphosphate ⇌ 2-Hydroxyethyl-ThPP + Enzyme N6-(lipoyl)lysine  (intracellular)
   Genes: ASA_0419 or ASA_1467 or ASA_1468 or ASA_0420 or ASA_0421

4. pyruvate:thiamin diphosphate acetaldehydetransferase (decarboxylating) (MNXR59103_i), EC 1.2.4.1, 2.2.1.6, 4.1.1.1
   H(+) + H(+) + pyruvate + Thiamine diphosphate ⇌ CO(2) + 2-Hydroxyethyl-ThPP  (intracellular)
   Genes: ASA_0419 or ASA_1467 or ASA_1468 or ASA_0119 or ASA_0120 or ASA_3403 or ASA_3404 or ASA_0420 or ASA_0421

5. ATP:oxaloacetate carboxy-lyase (transphosphorylating;phosphoenolpyruvate-forming) (MNXR4383_i), EC 4.1.1.49
   CO(2) + ADP + phosphoenolpyruvate ⇌ ATP + oxaloacetate  (intracellular)
   Genes: ASA_3771 or ASA_0576

6. (S)-malate:NAD+ oxidoreductase (MNXR3464_i), EC 1.1.1.299, 1.1.1.37, 1.1.1.38
   H(+) + NADH(2-) + oxaloacetate ⇌ NAD(+) + (S)-malate  (intracellular)
   Genes: ASA_0659

7. (S)-malate hydro-lyase (fumarate-forming) (MNXR2338_i), EC 4.2.1.2
   H2O + fumarate(2-) ⇌ (S)-malate  (intracellular)
   Genes: ASA_1019 or ASA_2292

8. (S)-malate:NAD+ oxidoreductase (decarboxylating) (MNXR3470_i), EC 1.1.1.38, 1.1.1.39, 1.1.1.40, 4.1.1.3
   NAD(+) + (S)-malate ⇌ NADH(2-) + CO(2) + pyruvate  (intracellular)
   Genes: ASA_1233 or ASA_1264 or ASA_0131

9. phosphate:oxaloacetate carboxy-lyase (adding phosphate;phosphoenolpyruvate-forming) (MNXR4381_i), EC 4.1.1.31
   H(+) + oxaloacetate + phosphate ⇌ CO(2) + H2O + phosphoenolpyruvate  (intracellular)
   Genes: ASA_0576 or ASA_3771

10. (S)-Malate:NADP+ oxidoreductase(oxaloacetate-decarboxylating) (MNXR3471_i), EC 1.1.1.38, 1.1.1.39, 1.1.1.40, 4.1.1.3
   CO(2) + pyruvate + NADPH ⇌ NADP(+) + (S)-malate  (intracellular)
   Genes: ASA_0131

11. acetyl-CoA:glyoxylate C-acetyltransferase (thioester-hydrolysing, carboxymethyl-forming) (MNXR3388_i), EC 2.3.3.9, 4.1.3.2
   H2O + acetyl-CoA(4-) + glyoxylate ⇌ H(+) + CoA + (S)-malate  (intracellular)
   Genes: ASA_1515

12. (S)-malate:NADP+ oxidoreductase (MNXR3468_i), EC 1.1.1.299, 1.1.1.82
   H(+) + oxaloacetate + NADPH ⇌ NADP(+) + (S)-malate  (intracellular)
   Genes: ASA_0659

13. pyruvate:ferredoxin 2-oxidoreductase (CoA-acetylating) (MNXR56605_i), EC 1.2.7.-, 1.2.7.1
   H(+) + CO(2) + reduced ferredoxin + acetyl-CoA(4-) ⇌ CoA + oxidized ferredoxin + pyruvate  (intracellular)
   Genes: ASA_0419 or ASA_0420 or ASA_0421 or ASA_1467 or ASA_1468 or ASA_2352 or ASA_1140

14. ATP:pyruvate 2-O-phosphotransferase (MNXR4545_i), EC 2.7.1.40
   pyruvate + ATP ⇌ H(+) + ADP + phosphoenolpyruvate  (intracellular)
   Genes: ASA_1321 or ASA_2376 or ASA_3074 or ASA_2603 or ASA_2544

15. ATP:pyruvate,water phosphotransferase (MNXR4414_i), EC 2.7.9.2
   H2O + pyruvate + ATP ⇌ 2 H(+) + AMP + phosphoenolpyruvate + phosphate  (intracellular)
   Genes: ASA_2544 or ASA_1321 or ASA_2376 or ASA_3074

16. NTP:pyruvate O2-phosphotransferase (MNXR15015_i), EC 2.7.1.40
   pyruvate + ribonucleoside triphosphate ⇌ ribonucleoside diphosphate + phosphoenolpyruvate  (intracellular)
   Genes: ASA_1321 or ASA_2376 or ASA_3074 or ASA_2544

17. GTP:oxaloacetate carboxy-lyase (adding GTP;phosphoenolpyruvate-forming) (MNXR55831_i), EC 4.1.1.32
   H(+) + oxaloacetate + GTP ⇌ CO(2) + GDP(2-) + phosphoenolpyruvate  (intracellular)
   Genes: ASA_0576 or ASA_3771

18. ITP:oxaloacetate carboxy-lyase (adding ITP; phosphoenolpyruvate-forming) (MNXR57656_i), EC 4.1.1.32, 4.1.1.49
   H(+) + CO(2) + phosphoenolpyruvate + IDP ⇌ ITP(3-) + oxaloacetate  (intracellular)
   Genes: ASA_0576 or ASA_3771

19. (R)-Lactate:NAD+ oxidoreductase (MNXR3212_i), EC 1.1.1.28
   H(+) + NADH(2-) + pyruvate ⇌ (R)-lactate + NAD(+)  (intracellular)
   Genes: ASA_0168

20. (R)-S-Lactoylglutathione hydrolase (MNXR2772_i), EC 3.1.2.6
   H(+) + (R)-lactate + glutathione ⇌ (R)-S-lactoylglutathionate(1-) + H2O  (intracellular)
   Genes: ASA_2790

21. (R)-S-Lactoylglutathione methylglyoxal-lyase (isomerizing) (MNXR3231_i), EC 4.4.1.5
   methylglyoxal + glutathione ⇌ (R)-S-lactoylglutathionate(1-)  (intracellular)
   Genes: ASA_2492 or ASA_4018

22. enzyme N6-(dihydrolipoyl)lysine:NAD+ oxidoreductase (MNXR60456_i), EC 1.8.1.4
   H(+) + NADH(2-) + Enzyme N6-(lipoyl)lysine ⇌ dihydrolipoylprotein + NAD(+)  (intracellular)
   Genes: ASA_0421 or ASA_2356 or ASA_2357 or ASA_0419 or ASA_0420 or ASA_1467 or ASA_1468

23. acetaldehyde:NAD+ oxidoreductase (CoA-acetylating) (MNXR353_i), EC 1.2.1.10
   H(+) + NADH(2-) + acetyl-CoA(4-) ⇌ CoA + acetaldehyde + NAD(+)  (intracellular)
   Genes: ASA_1695

24. Acetyl-CoA:formate C-acetyltransferase (MNXR4175_i), EC 1.97.1.4, 2.3.1.54
   CoA + pyruvate ⇌ acetyl-CoA(4-) + formate  (intracellular)
   Genes: ASA_2352 or ASA_0419 or ASA_0420 or ASA_0421 or ASA_1467 or ASA_1468

25. acetyl-CoA:3-methyl-2-oxobutanoate C-acetyltransferase (thioester-hydrolysing, carboxymethyl-forming) (MNXR3135_i), EC 2.3.3.13, 4.1.3.12
   H2O + acetyl-CoA(4-) + 3-methyl-2-oxobutanoate ⇌ H(+) + CoA + (2S)-2-isopropylmalate(2-)  (intracellular)
   Genes: ASA_1650 or ASA_3409

26. acetyl-CoA:phosphate acetyltransferase (MNXR4502_i), EC 2.3.1.8
   CoA + acetyl phosphate(2-) ⇌ acetyl-CoA(4-) + phosphate  (intracellular)
   Genes: ASA_3402

27. acetyl adenylate:CoA acetyltransferase (MNXR56276_i), EC 6.2.1.1
   H(+) + AMP + acetyl-CoA(4-) ⇌ CoA + acetyl AMP  (intracellular)
   Genes: ASA_0967

28. ATP:acetate adenylyltransferase (MNXR56306_i), EC 6.2.1.1
   H(+) + acetate + ATP ⇌ diphosphate(3-) + acetyl AMP  (intracellular)
   Genes: ASA_0967

29. diphosphate:acetate phosphotransferase (MNXR8294_i), EC 2.7.2.12
   acetyl phosphate(2-) + phosphate ⇌ diphosphate(3-) + acetate  (intracellular)
   Genes: ASA_3401 or ASA_3549

30. ATP:acetate phosphotransferase (MNXR390_i), EC 2.7.2.1, 2.7.2.15
   acetyl phosphate(2-) + ADP ⇌ acetate + ATP  (intracellular)
   Genes: ASA_3401 or ASA_3549

31. Acetyl phosphate phosphohydrolase (MNXR461_i), EC 3.6.1.7
   H2O + acetyl phosphate(2-) ⇌ H(+) + acetate + phosphate  (intracellular)
   Genes: ASA_2072

32. Acetate:CoA ligase (ADP-forming) (MNXR9724_i), EC 6.2.1.13
   CoA + acetate + ATP ⇌ acetyl-CoA(4-) + ADP + phosphate  (intracellular)
   Genes: ASA_0967

33. Acetyl-CoA:carbon-dioxide ligase (ADP-forming) (MNXR358_i), EC 6.4.1.2
   H(+) + malonyl-CoA(5-) + ADP + phosphate ⇌ acetyl-CoA(4-) + ATP + bicarbonate  (intracellular)
   Genes: ASA_0964 or ASA_0965 or ASA_2530 or ASA_3144

34. Succinate:ubiquinone oxidoreductase (MNXR35686_i), EC 1.3.5.1
   succinate(2-) + Ubiquinone ⇌ Ubiquinol + fumarate(2-)  (intracellular)
   Genes: ASA_1102 or ASA_1103 or ASA_1104 or ASA_1105 or ASA_2358 or ASA_2359 or ASA_2360 or ASA_2361